Lactobacillus salivarius strain JCM 1044 (Tjmoutinho/Lactobacillus): Reactions with no subsystem (part 2 of 2)
Organism: Ligilactobacillus salivarius
274 reactions and 201 genes.

reaction | equation | compartment | EC | gene rule | PMID
D-Mannitol-1-phosphate:NAD+ 5-oxidoreductase | NAD + D-mannitol-1-phosphate <=> NADH + H+ + D-fructose-6-phosphate | cytosol | 1.1.1.17 | 1624__SBML_DOT5SBML_DOT__peg_._933 or 1624__SBML_DOT5SBML_DOT__peg_._933 | -
D-mannose-6-phosphate aldose-ketose-isomerase | D-mannose-6-phosphate <=> D-fructose-6-phosphate | cytosol | 5.3.1.8 | 1624__SBML_DOT5SBML_DOT__peg_._928 | -
D-glucose-6-phosphate aldose-ketose-isomerase | D-glucose-6-phosphate <=> D-fructose-6-phosphate | cytosol | 5.3.1.9 | 1624__SBML_DOT5SBML_DOT__peg_._1578 | -
Gal-beta1->3GalNAc-beta1->4Gal-beta1->4Glc-beta1->1'Cer galactohydrolase | H2O + GA1 <=> Galactose + GA2 | cytosol | 3.2.1.23 | 1624__SBML_DOT5SBML_DOT__peg_._1535 | -
ATP:nucleoside-phosphate phosphotransferase | ATP + Nucleoside phosphate <=> ADP + NDP | cytosol | 2.7.4.4 | 1624__SBML_DOT5SBML_DOT__peg_._1720 | -
myristoyl-lipoteichoic acid synthesis (n=24), unlinked, D-alanine substituted | 24 ATP + 24 D-Alanine + Myristoyllipoteichoic acid (n=24), linked, unsubstituted => 24 PPi + 24 AMP + 50 H+ + Myristoyllipoteichoic acid (n=24), linked, D-alanine substituted | cytosol | - | 1624__SBML_DOT5SBML_DOT__peg_._241 or 1624__SBML_DOT5SBML_DOT__peg_._242 | -
L-Serine hydro-lyase (adding homocysteine) | L-Serine + Homocysteine <=> H2O + Cystathionine | cytosol | 4.2.1.22 | 1624__SBML_DOT5SBML_DOT__peg_._38 or 1624__SBML_DOT5SBML_DOT__peg_._38 | -
diacylglycerol kinase (n-C14:1) | ATP + 1,2-Diacyl-sn-glycerol ditetradec-7-enoyl <=> ADP + 1,2-ditetradec-7-enoyl-sn-glycerol 3-phosphate | cytosol | 2.7.1.107 | 1624__SBML_DOT5SBML_DOT__peg_._249 | -
CDP-diacylglycerol synthetase (n-C14:1) | CTP + 1,2-ditetradec-7-enoyl-sn-glycerol 3-phosphate <=> PPi + H+ + CDP-1,2-ditetradec-7-enoylglycerol | cytosol | 2.7.7.41 | 1624__SBML_DOT5SBML_DOT__peg_._1676 | -
O3-acetyl-L-serine:thiosulfate 2-amino-2-carboxyethyltransferase (reducing, L-cysteine-forming) | H2S2O3 + O-Acetyl-L-serine + trdrd => Acetate + H+ + Sulfite + L-Cysteine + trdox | cytosol | 2.5.1.47, 2.5.1.49 | 1624__SBML_DOT5SBML_DOT__peg_._1024 | -
thiomorpholine-3-carboxylate:NADP+ 5,6-oxidoreductase | NADP + Thiomorpholine 3-carboxylate <=> NADPH + H+ + 3,4-Dehydrothiomorpholine-3-carboxylate | cytosol | 1.5.1.25 | 1624__SBML_DOT5SBML_DOT__peg_._813 | -
thiomorpholine-3-carboxylate:NAD+ 5,6-oxidoreductase | NAD + Thiomorpholine 3-carboxylate <=> NADH + H+ + 3,4-Dehydrothiomorpholine-3-carboxylate | cytosol | 1.5.1.25 | 1624__SBML_DOT5SBML_DOT__peg_._813 | -
galactosyltransferase I (LPS core synthesis) | UDP-glucose + glucosyl-inner core oligosaccharide lipid A <=> UDP + galactosyl-glucosyl-inner core oligosaccharide lipid A | cytosol | - | 1624__SBML_DOT5SBML_DOT__peg_._835 | -
quinone reductase | NADH + H+ + 2-Demethylmenaquinone 8 => NAD + 2-Demethylmenaquinol 8 | cytosol | 1.6.5.2, 1.6.5.3 | 1624__SBML_DOT5SBML_DOT__peg_._1257 or 1624__SBML_DOT5SBML_DOT__peg_._1365 or 1624__SBML_DOT5SBML_DOT__peg_._370 | -
rxn03185 | CMP-N-acetylneuraminate + GD1a <=> CMP + H+ + GT1b | cytosol | 2.4.99.8 | 1624__SBML_DOT5SBML_DOT__peg_._1648 | -
rxn02687 | NAD + (R)-Mandelate <=> NADH + H+ + Benzoylformate | cytosol | 1.1.1.379, 1.2.1.- | 1624__SBML_DOT5SBML_DOT__peg_._1470 | -
ATP:sedoheptulose 1-phosphotransferase | ATP + Volemulose <=> ADP + Sedoheptulose 1-phosphate | cytosol | 2.7.1.3 | 1624__SBML_DOT5SBML_DOT__peg_._853 | -
reduced-riboflavin:NAD+ oxidoreductase | NADH + 2 H+ + Riboflavin <=> NAD + Reduced riboflavin | cytosol | 1.5.1.30, 1.5.1.41 | 1624__SBML_DOT5SBML_DOT__peg_._1645 | -
2-Acetolactate carboxy-lyase | H+ + ALCTT => CO2 + ACTN | cytosol | 4.1.1.5 | 1624__SBML_DOT5SBML_DOT__peg_._1411 | -
NAD kinase (dTTP) | NAD + TTP <=> NADP + H+ + dTDP | cytosol | 2.7.1.23 | 1624__SBML_DOT5SBML_DOT__peg_._635 | -
methionyl aminopeptidase | H2O + gly-pro-L => Glycine + L-Proline | cytosol | - | 1624__SBML_DOT5SBML_DOT__peg_._600 or 1624__SBML_DOT5SBML_DOT__peg_._428 | -
lactate oxidation | L-Lactate + Ubiquinone-8 => Pyruvate + Ubiquinol-8 | cytosol | 1.1.2.3 | 1624__SBML_DOT5SBML_DOT__peg_._1761 or 1624__SBML_DOT5SBML_DOT__peg_._696 or 1624__SBML_DOT5SBML_DOT__peg_._913 | -
2-Acetolactate pyruvate-lyase (carboxylating) | TPP + ALCTT <=> Pyruvate + 2-Hydroxyethyl-ThPP | cytosol | 2.2.1.6 | 1624__SBML_DOT5SBML_DOT__peg_._1410 | -
menaquinone biosynthesis protein-related | CO2 + Pyruvate + SHCHC => 2-Oxoglutarate + H+ + Isochorismate | cytosol | 2.5.1.64, 4.1.1.71, 4.1.3.- | - | -
isopentadecanoyl-Diacylglycerol kinase | ATP + 1,2-Diisopentadecanoyl-sn-glycerol <=> ADP + 1,2-diisopentadecanoyl-sn-glycerol 3-phosphate | cytosol | 2.7.1.107 | 1624__SBML_DOT5SBML_DOT__peg_._249 | -
isopentadecanoyl-phosphatidate cytidylyltransferase | CTP + 1,2-diisopentadecanoyl-sn-glycerol 3-phosphate <=> PPi + H+ + CDP-1,2-diisopentadecanoylglycerol | cytosol | 2.7.7.41 | 1624__SBML_DOT5SBML_DOT__peg_._1676 | -
Biuret amidohydrolase | H2O + H+ + Biuret <=> CO2 + NH3 + Urea | cytosol | 3.5.1.84 | 1624__SBML_DOT5SBML_DOT__peg_._1522 or 1624__SBML_DOT5SBML_DOT__peg_._1760 | -
diacylglycerol kinase (n-C18:1) | ATP + 1,2-Diacyl-sn-glycerol dioctadec-11-enoyl <=> ADP + 1,2-dioctadec-11-enoyl-sn-glycerol 3-phosphate | cytosol | 2.7.1.107 | 1624__SBML_DOT5SBML_DOT__peg_._249 | -
CDP-diacylglycerol synthetase (n-C18:1) | CTP + 1,2-dioctadec-11-enoyl-sn-glycerol 3-phosphate <=> PPi + H+ + CDP-1,2-dioctadec-11-enoylglycerol | cytosol | 2.7.7.41 | 1624__SBML_DOT5SBML_DOT__peg_._1676 | -
diacylglycerol kinase (n-C16:0) | ATP + 1,2-Diacyl-sn-glycerol dihexadecanoyl <=> ADP + 1,2-dihexadecanoyl-sn-glycerol 3-phosphate | cytosol | 2.7.1.107 | 1624__SBML_DOT5SBML_DOT__peg_._249 | -
CDP-diacylglycerol synthetase (n-C16:0) | CTP + 1,2-dihexadecanoyl-sn-glycerol 3-phosphate <=> PPi + H+ + CDP-1,2-dihexadecanoylglycerol | cytosol | 2.7.7.41 | 1624__SBML_DOT5SBML_DOT__peg_._1676 | -
isopentadecanoyl-lipoteichoic acid synthesis (n=24), unlinked, D-alanine substituted | 24 ATP + 24 D-Alanine + Isopentadecanoyllipoteichoic acid (n=24), linked, unsubstituted => 24 PPi + 24 AMP + 48 H+ + Isopentadecanoyllipoteichoic acid (n=24), linked, D-alanine substituted | cytosol | - | 1624__SBML_DOT5SBML_DOT__peg_._241 or 1624__SBML_DOT5SBML_DOT__peg_._242 | -
14-methyl-trans-pentadec-2-enoyl-ACP:NAD+ oxidoreductase (A-specific) | NADH + H+ + 14-methyl-trans-pentadec-2-enoyl-ACP => NAD + 14-methyl-pentadecanoyl-ACP | cytosol | 1.3.1.0 | 1624__SBML_DOT5SBML_DOT__peg_._1576 | -
Undecaprenyl-diphospho-N-acetylmuramoyl-(N-acetylglucosamine)- | ATP + NH3 + Undecaprenyl-diphospho-N-acetylmuramoyl-(N-acetylglucosamine)-L-alanyl-D-glutamyl-L-lysyl-D-alanyl-D-alanine => ADP + Phosphate + H+ + Undecaprenyl-diphospho-N-acetylmuramoyl-(N-acetylglucosamine)-L-alanyl-D-glutaminyl-L-lysyl-D-alanyl-D-alanine | cytosol | 6.3.1.2 | 1624__SBML_DOT5SBML_DOT__peg_._1669 | -
10-methyl-trans-undec-2-enoyl-ACP:NAD+ oxidoreductase (A-specific) | NADH + H+ + 10-methyl-trans-undec-2-enoyl-ACP => NAD + 10-methyl-undecanoyl-ACP | cytosol | 1.3.1.0 | 1624__SBML_DOT5SBML_DOT__peg_._1576 | -
10-methyl-undecanoyl-ACP:malonyl-[acyl-carrier-protein] C-acyltransferase (decarboxylating) | Malonyl-acyl-carrierprotein- + 10-methyl-undecanoyl-ACP => CO2 + ACP + 12-methyl-3-oxo-tridecanoyl-ACP | cytosol | 2.3.1.0 | (1624__SBML_DOT5SBML_DOT__peg_._1566 or 1624__SBML_DOT5SBML_DOT__peg_._588) and 1624__SBML_DOT5SBML_DOT__peg_._1570 | -
6-methyl-trans-hept-2-enoyl-ACP:NAD+ oxidoreductase (A-specific) | NADH + H+ + 6-methyl-trans-hept-2-enoyl-ACP => NAD + 6-methyl-heptanoyl-ACP | cytosol | 1.3.1.0 | 1624__SBML_DOT5SBML_DOT__peg_._1576 | -
6-methyl-heptanoyl-ACP:malonyl-[acyl-carrier-protein] C-acyltransferase (decarboxylating) | Malonyl-acyl-carrierprotein- + 6-methyl-heptanoyl-ACP => CO2 + ACP + 8-methyl-3-oxo-nonanoyl-ACP | cytosol | 2.3.1.0 | (1624__SBML_DOT5SBML_DOT__peg_._1566 or 1624__SBML_DOT5SBML_DOT__peg_._588) and 1624__SBML_DOT5SBML_DOT__peg_._1570 | -
guanylate kinase (GMP:dATP) | H+ + dATP + GMP <=> GDP + dADP | cytosol | - | 1624__SBML_DOT5SBML_DOT__peg_._1720 | -
rxn03282 | NAD + 5beta-Cholestane-3alpha,7alpha,26-triol <=> NADH + H+ + 3alpha,7alpha-Dihydroxy-5beta-cholestan-26-al | cytosol | 1.1.1.1 | 1624__SBML_DOT5SBML_DOT__peg_._1029 or 1624__SBML_DOT5SBML_DOT__peg_._1211 | -
RNA transcription | => RNA transcription | cytosol | - | 1624__SBML_DOT5SBML_DOT__peg_._1421 and 1624__SBML_DOT5SBML_DOT__peg_._1422 and 1624__SBML_DOT5SBML_DOT__peg_._1681 and 1624__SBML_DOT5SBML_DOT__peg_._1736 and 1624__SBML_DOT5SBML_DOT__peg_._263 and 1624__SBML_DOT5SBML_DOT__peg_._54 and 1624__SBML_DOT5SBML_DOT__peg_._55 and 1624__SBML_DOT5SBML_DOT__peg_._722 and 1624__SBML_DOT5SBML_DOT__peg_._8 | -
alpha-D-Hexose 1-phosphate 1,6-phosphomutase | alpha-D-Hexose 1-phosphate <=> alpha-D-Hexose 6-phosphate | cytosol | 5.4.2.2 | 1624__SBML_DOT5SBML_DOT__peg_._610 | -
Acetyl-CoA:maltose O-acetyltransferase | Acetyl-CoA + Maltose => CoA + Acetyl-maltose | cytosol | 2.3.1.79 | 1624__SBML_DOT5SBML_DOT__peg_._278 | -
isotetradecanoyl-lipoteichoic acid synthesis (n=24), unlinked, D-alanine substituted | 24 ATP + 24 D-Alanine + Isotetradecanoyllipoteichoic acid (n=24), linked, unsubstituted => 24 PPi + 24 AMP + 48 H+ + Isotetradecanoyllipoteichoic acid (n=24), linked, D-alanine substituted | cytosol | - | 1624__SBML_DOT5SBML_DOT__peg_._241 or 1624__SBML_DOT5SBML_DOT__peg_._242 | -
aminopeptidase | H2O + Ala-Leu => L-Alanine + L-Leucine | cytosol | 3.4.13.18 | 1624__SBML_DOT5SBML_DOT__peg_._600 or 1624__SBML_DOT5SBML_DOT__peg_._428 | -
Secondary_alcohol:NAD+ oxidoreductase | NAD + Secondary alcohol <=> NADH + H+ + Ketone | cytosol | 1.1.1.1 | 1624__SBML_DOT5SBML_DOT__peg_._1029 or 1624__SBML_DOT5SBML_DOT__peg_._1211 | -
Protein biosynthesis | => Protein biosynthesis | cytosol | - | (1624__SBML_DOT5SBML_DOT__peg_._1260 or 1624__SBML_DOT5SBML_DOT__peg_._735) and (1624__SBML_DOT5SBML_DOT__peg_._1659 or 1624__SBML_DOT5SBML_DOT__peg_._574) and 1624__SBML_DOT5SBML_DOT__peg_._101 and 1624__SBML_DOT5SBML_DOT__peg_._1042 and 1624__SBML_DOT5SBML_DOT__peg_._112 and 1624__SBML_DOT5SBML_DOT__peg_._1413 and 1624__SBML_DOT5SBML_DOT__peg_._1424 and 1624__SBML_DOT5SBML_DOT__peg_._1425 and 1624__SBML_DOT5SBML_DOT__peg_._1447 and 1624__SBML_DOT5SBML_DOT__peg_._1455 and 1624__SBML_DOT5SBML_DOT__peg_._1506 and 1624__SBML_DOT5SBML_DOT__peg_._1554 and 1624__SBML_DOT5SBML_DOT__peg_._159 and 1624__SBML_DOT5SBML_DOT__peg_._16 and 1624__SBML_DOT5SBML_DOT__peg_._160 and 1624__SBML_DOT5SBML_DOT__peg_._1609 and 1624__SBML_DOT5SBML_DOT__peg_._1611 and 1624__SBML_DOT5SBML_DOT__peg_._1612 and 1624__SBML_DOT5SBML_DOT__peg_._1622 and 1624__SBML_DOT5SBML_DOT__peg_._1626 and 1624__SBML_DOT5SBML_DOT__peg_._1724 and 1624__SBML_DOT5SBML_DOT__peg_._1730 and 1624__SBML_DOT5SBML_DOT__peg_._1741 and 1624__SBML_DOT5SBML_DOT__peg_._1747 and 1624__SBML_DOT5SBML_DOT__peg_._1748 and 1624__SBML_DOT5SBML_DOT__peg_._1749 and 1624__SBML_DOT5SBML_DOT__peg_._18 and 1624__SBML_DOT5SBML_DOT__peg_._204 and 1624__SBML_DOT5SBML_DOT__peg_._205 and 1624__SBML_DOT5SBML_DOT__peg_._265 and 1624__SBML_DOT5SBML_DOT__peg_._266 and 1624__SBML_DOT5SBML_DOT__peg_._300 and 1624__SBML_DOT5SBML_DOT__peg_._302 and 1624__SBML_DOT5SBML_DOT__peg_._386 and 1624__SBML_DOT5SBML_DOT__peg_._416 and 1624__SBML_DOT5SBML_DOT__peg_._421 and 1624__SBML_DOT5SBML_DOT__peg_._455 and 1624__SBML_DOT5SBML_DOT__peg_._569 and 1624__SBML_DOT5SBML_DOT__peg_._570 and 1624__SBML_DOT5SBML_DOT__peg_._578 and 1624__SBML_DOT5SBML_DOT__peg_._579 and 1624__SBML_DOT5SBML_DOT__peg_._677 and 1624__SBML_DOT5SBML_DOT__peg_._678 and 1624__SBML_DOT5SBML_DOT__peg_._679 and 1624__SBML_DOT5SBML_DOT__peg_._684 and 1624__SBML_DOT5SBML_DOT__peg_._689 and 1624__SBML_DOT5SBML_DOT__peg_._699 and 1624__SBML_DOT5SBML_DOT__peg_._715 and 1624__SBML_DOT5SBML_DOT__peg_._716 and 1624__SBML_DOT5SBML_DOT__peg_._721 and 1624__SBML_DOT5SBML_DOT__peg_._723 and 1624__SBML_DOT5SBML_DOT__peg_._724 and 1624__SBML_DOT5SBML_DOT__peg_._725 and 1624__SBML_DOT5SBML_DOT__peg_._729 and 1624__SBML_DOT5SBML_DOT__peg_._730 and 1624__SBML_DOT5SBML_DOT__peg_._731 and 1624__SBML_DOT5SBML_DOT__peg_._732 and 1624__SBML_DOT5SBML_DOT__peg_._733 and 1624__SBML_DOT5SBML_DOT__peg_._734 and 1624__SBML_DOT5SBML_DOT__peg_._736 and 1624__SBML_DOT5SBML_DOT__peg_._737 and 1624__SBML_DOT5SBML_DOT__peg_._738 and 1624__SBML_DOT5SBML_DOT__peg_._739 and 1624__SBML_DOT5SBML_DOT__peg_._740 and 1624__SBML_DOT5SBML_DOT__peg_._741 and 1624__SBML_DOT5SBML_DOT__peg_._742 and 1624__SBML_DOT5SBML_DOT__peg_._743 and 1624__SBML_DOT5SBML_DOT__peg_._744 and 1624__SBML_DOT5SBML_DOT__peg_._745 and 1624__SBML_DOT5SBML_DOT__peg_._746 and 1624__SBML_DOT5SBML_DOT__peg_._747 and 1624__SBML_DOT5SBML_DOT__peg_._748 and 1624__SBML_DOT5SBML_DOT__peg_._749 and 1624__SBML_DOT5SBML_DOT__peg_._89 and 1624__SBML_DOT5SBML_DOT__peg_._9 | -
isohexadecanoyl-Diacylglycerol kinase | ATP + 1,2-Diisohexadecanoyl-sn-glycerol <=> ADP + 1,2-diisohexadecanoyl-sn-glycerol 3-phosphate | cytosol | 2.7.1.107 | 1624__SBML_DOT5SBML_DOT__peg_._249 | -
isohexadecanoyl-phosphatidate cytidylyltransferase | CTP + 1,2-diisohexadecanoyl-sn-glycerol 3-phosphate <=> PPi + H+ + CDP-1,2-diisohexadecanoylglycerol | cytosol | 2.7.7.41 | 1624__SBML_DOT5SBML_DOT__peg_._1676 | -
palmitoyl-lipoteichoic acid synthesis (n=24), unlinked, D-alanine substituted | 24 ATP + 24 D-Alanine + Palmitoyllipoteichoic acid (n=24), linked, unsubstituted => 24 PPi + 24 AMP + 48 H+ + Palmitoyllipoteichoic acid (n=24), linked, D-alanine substituted | cytosol | - | 1624__SBML_DOT5SBML_DOT__peg_._241 or 1624__SBML_DOT5SBML_DOT__peg_._242 | -
isohexadecanoyl-lipoteichoic acid synthesis (n=24), unlinked, D-alanine substituted | 24 ATP + 24 D-Alanine + Isohexadecanoyllipoteichoic acid (n=24), linked, unsubstituted => 24 PPi + 24 AMP + 48 H+ + Isohexadecanoyllipoteichoic acid (n=24), linked, D-alanine substituted | cytosol | - | 1624__SBML_DOT5SBML_DOT__peg_._241 or 1624__SBML_DOT5SBML_DOT__peg_._242 | -
UDPglucosamine 4-epimerase | UDP-glucosamine <=> UDP-galactosamine | cytosol | 5.1.3.16 | 1624__SBML_DOT5SBML_DOT__peg_._1539 or 1624__SBML_DOT5SBML_DOT__peg_._310 or 1624__SBML_DOT5SBML_DOT__peg_._817 | -
3-Phospho-D-glyceroyl phosphate phosphohydrolase | H2O + 1,3-Bisphospho-D-glycerate => Phosphate + H+ + 3-Phosphoglycerate | cytosol | 3.6.1.7 | 1624__SBML_DOT5SBML_DOT__peg_._1637 | -
Arbutin 6-phosphate glucohydrolase | H2O + Arbutin-6P <=> D-glucose-6-phosphate + Quinol | cytosol | 3.2.1.86 | 1624__SBML_DOT5SBML_DOT__peg_._1094 | -
6-phospho-beta-glucosidase | H2O + Salicin-6P => D-glucose-6-phosphate + Saligenin | cytosol | - | 1624__SBML_DOT5SBML_DOT__peg_._1094 | -
ATP:erythritol 4-phosphotransferase | ATP + Phycite <=> ADP + D-Erythritol 4-phosphate | cytosol | 2.7.1.27 | 1624__SBML_DOT5SBML_DOT__peg_._1340 | -
3-Oxooctodecanoyl-ACP:malonyl-[acyl-carrier-protein] C-acyltransferase (decarboxylating) | hexadecanoyl-acp + Malonyl-acyl-carrierprotein- => CO2 + ACP + 3-Oxooctodecanoyl-ACP | cytosol | 2.3.1.0 | (1624__SBML_DOT5SBML_DOT__peg_._1566 or 1624__SBML_DOT5SBML_DOT__peg_._588) and 1624__SBML_DOT5SBML_DOT__peg_._1570 | -
rxn04132 | H2O + 5-Hydroxyisourate => CO2 + H+ + (R)-Allantoin | cytosol | - | - | -
ATP:viomycin O-phosphotransferase | ATP + Viomycin <=> ADP + H+ + O-Phosphoviomycin | cytosol | 2.7.1.103 | 1624__SBML_DOT5SBML_DOT__peg_._249 | -
anteisopentadecanoyl-Diacylglycerol kinase | ATP + 1,2-Dianteisopentadecanoyl-sn-glycerol <=> ADP + 1,2-dianteisopentadecanoyl-sn-glycerol 3-phosphate | cytosol | 2.7.1.107 | 1624__SBML_DOT5SBML_DOT__peg_._249 | -
anteisopentadecanoyl-phosphatidate cytidylyltransferase | CTP + 1,2-dianteisopentadecanoyl-sn-glycerol 3-phosphate <=> PPi + H+ + CDP-1,2-dianteisopentadecanoylglycerol | cytosol | 2.7.7.41 | 1624__SBML_DOT5SBML_DOT__peg_._1676 | -
anteisopentadecanoyl-lipoteichoic acid synthesis (n=24), unlinked, D-alanine substituted | 24 ATP + 24 D-Alanine + Anteisopentadecanoyllipoteichoic acid (n=24), linked, unsubstituted => 24 PPi + 24 AMP + 47 H+ + Anteisopentadecanoyllipoteichoic acid (n=24), linked, D-alanine substituted | cytosol | - | 1624__SBML_DOT5SBML_DOT__peg_._241 or 1624__SBML_DOT5SBML_DOT__peg_._242 | -
ATP:protein-L-histidine N(pi)-phosphotransferase | ATP + Protein histidine <=> ADP + H+ + Protein N-pros-phosphohistidine | cytosol | 2.7.13.1 | 1624__SBML_DOT5SBML_DOT__peg_._459 or 1624__SBML_DOT5SBML_DOT__peg_._654 | -
L-Serine hydro-lyase (adding homocysteine) | L-Serine + Selenohomocysteine <=> H2O + Selenocystathionine | cytosol | 4.2.1.22 | 1624__SBML_DOT5SBML_DOT__peg_._38 | -
rxn06750 | CMP-N-acetylneuraminate + GM2 <=> CMP + H+ + GD2 | cytosol | 2.4.99.8 | 1624__SBML_DOT5SBML_DOT__peg_._1648 | -
4-methyl-trans-pent-2-enoyl-ACP:NAD+ oxidoreductase (A-specific) | NADH + H+ + 4-methyl-trans-pent-2-enoyl-ACP => NAD + 4-methyl-pentanoyl-ACP | cytosol | 1.3.1.0 | 1624__SBML_DOT5SBML_DOT__peg_._1576 | -
4-methyl-pentanoyl-ACP:malonyl-[acyl-carrier-protein] C-acyltransferase (decarboxylating) | Malonyl-acyl-carrierprotein- + 4-methyl-pentanoyl-ACP => CO2 + ACP + 6-methyl-3-oxo-heptanoyl-ACP | cytosol | 2.3.1.0 | (1624__SBML_DOT5SBML_DOT__peg_._1566 or 1624__SBML_DOT5SBML_DOT__peg_._588) and 1624__SBML_DOT5SBML_DOT__peg_._1570 | -
12-methyl-trans-tridec-2-enoyl-ACP:NAD+ oxidoreductase (A-specific) | NADH + H+ + 12-methyl-trans-tridec-2-enoyl-ACP => NAD + 12-methyl-tridecanoyl-ACP | cytosol | 1.3.1.0 | 1624__SBML_DOT5SBML_DOT__peg_._1576 | -
12-methyl-tridecanoyl-ACP:malonyl-[acyl-carrier-protein] C-acyltransferase (decarboxylating) | Malonyl-acyl-carrierprotein- + 12-methyl-tridecanoyl-ACP => CO2 + ACP + 14-methyl-3-oxo-pentadecanoyl-ACP | cytosol | 2.3.1.0 | (1624__SBML_DOT5SBML_DOT__peg_._1566 or 1624__SBML_DOT5SBML_DOT__peg_._588) and 1624__SBML_DOT5SBML_DOT__peg_._1570 | -
[Protein]-L-serine epimerase | Protein serine <=> [Protein]-D-serine | cytosol | 5.1.1.16 | 1624__SBML_DOT5SBML_DOT__peg_._184 | -
CMP-N-acetylneuraminate:alpha-N-acetylneuraminyl-2,3-beta-D-galactoside alpha-2,8-N-acetylneuraminyltransferase | CMP-N-acetylneuraminate + alpha-N-Acetylneuraminyl-2,3-beta-D-galactosyl-R <=> CMP + H+ + alpha-N-Acetylneuraminyl-2,8-alpha-N-acetylneuraminyl-2,3-beta-D- galactosyl-R | cytosol | 2.4.99.8 | 1624__SBML_DOT5SBML_DOT__peg_._1648 | -
S-Methyl-3-phospho-1-thio-D-glycerate phosphohydrolase | H2O + S-Methyl-3-phospho-1-thio-D-glycerate <=> Phosphate + H+ + S-Methyl-1-thio-D-glycerate | cytosol | 3.1.3.14 | 1624__SBML_DOT5SBML_DOT__peg_._811 | -
Lysolecithin 2,3-acylmutase | 3-Lysolecithin <=> 2-Lysolecithin | cytosol | 5.4.1.1 | 1624__SBML_DOT5SBML_DOT__peg_._492 or 1624__SBML_DOT5SBML_DOT__peg_._525 | -
3-Hydroxy-2-methylpropanoate:NAD+ oxidoreductase | NAD + 3-Hydroxyisobutyrate <=> NADH + H+ + 3-Oxo-2-methylpropanoate | cytosol | 1.1.1.31 | 1624__SBML_DOT5SBML_DOT__peg_._1367 | -
Dihydrolipoamide:NAD+ oxidoreductase | NAD + Dihydrolipoamide <=> NADH + H+ + Lipoamide | cytosol | 1.8.1.4 | 1624__SBML_DOT5SBML_DOT__peg_._1380 or 1624__SBML_DOT5SBML_DOT__peg_._660 | -
diacylglycerol kinase (n-C12:0) | ATP + 1,2-Diacyl-sn-glycerol didodecanoyl <=> ADP + 1,2-didodecanoyl-sn-glycerol 3-phosphate | cytosol | 2.7.1.107 | 1624__SBML_DOT5SBML_DOT__peg_._249 | -
CDP-diacylglycerol synthetase (n-C12:0) | CTP + 1,2-didodecanoyl-sn-glycerol 3-phosphate <=> PPi + H+ + CDP-1,2-didodecanoylglycerol | cytosol | 2.7.7.41 | 1624__SBML_DOT5SBML_DOT__peg_._1676 | -
6-phospho-beta-D-glucosyl-(1->4)-D-glucose 6-phosphoglucohydrolase | H2O + cellobiose 6-phoshate => D-Glucose + D-glucose-6-phosphate | cytosol | 3.2.1.86 | 1624__SBML_DOT5SBML_DOT__peg_._1094 or 1624__SBML_DOT5SBML_DOT__peg_._1094 | -
8-methyl-trans-non-2-enoyl-ACP:NAD+ oxidoreductase (A-specific) | NADH + H+ + 8-methyl-trans-non-2-enoyl-ACP => NAD + 8-methyl-nonanoyl-ACP | cytosol | 1.3.1.0 | 1624__SBML_DOT5SBML_DOT__peg_._1576 | -
8-methyl-nonanoyl-ACP:malonyl-[acyl-carrier-protein] C-acyltransferase (decarboxylating) | Malonyl-acyl-carrierprotein- + 8-methyl-nonanoyl-ACP => CO2 + ACP + 10-methyl-3-oxo-undecanoyl-ACP | cytosol | 2.3.1.0 | (1624__SBML_DOT5SBML_DOT__peg_._1566 or 1624__SBML_DOT5SBML_DOT__peg_._588) and 1624__SBML_DOT5SBML_DOT__peg_._1570 | -
Undecaprenyl-diphospho-N-acetylmuramoyl-(N-acetylglucosamine)- | ATP + NH3 + Undecaprenyl-diphospho-N-acetylmuramoyl--N-acetylglucosamine-L-ala-D-glu-meso-2-6-diaminopimeloyl-D-ala-D-ala => ADP + Phosphate + H+ + Undecaprenyl-diphospho-N-acetylmuramoyl-(N-acetylglucosamine)-L-alanyl-D-glutaminyl-meso-2,6-diaminopimeloyl-D-alanyl-D-alanine | cytosol | 6.3.1.2 | 1624__SBML_DOT5SBML_DOT__peg_._1669 | -
adenylate kinase (Inorganic triphosphate) | AMP + Triphosphate <=> ADP + PPi | cytosol | - | 1624__SBML_DOT5SBML_DOT__peg_._727 | -
rxn04133 | H2O + 5-Hydroxyisourate => CO2 + H+ + Allantoin | cytosol | - | - | -
Acetamide amidohydrolase | H2O + Acetamide => NH3 + Acetate | cytosol | 3.5.1.4 | 1624__SBML_DOT5SBML_DOT__peg_._1244 | -
hydrogen peroxide reductase (thioredoxin) | H2O2 + trdrd => 2 H2O + trdox | cytosol | 1.11.1.- | Thioredoxin or Thioredoxin | -
trans-Octodec-2-enoyl-ACP:NAD+ oxidoreductase (A-specific) | NADH + H+ + trans-Octodec-2-enoyl-ACP => NAD + Octodecanoyl-ACP | cytosol | 1.3.1.0 | 1624__SBML_DOT5SBML_DOT__peg_._1576 | -
isotetradecanoyl-Diacylglycerol kinase | ATP + 1,2-Diisotetradecanoyl-sn-glycerol <=> ADP + 1,2-diisotetradecanoyl-sn-glycerol 3-phosphate | cytosol | 2.7.1.107 | 1624__SBML_DOT5SBML_DOT__peg_._249 | -
isotetradecanoyl-phosphatidate cytidylyltransferase | CTP + 1,2-diisotetradecanoyl-sn-glycerol 3-phosphate <=> PPi + H+ + CDP-1,2-diisotetradecanoylglycerol | cytosol | 2.7.7.41 | 1624__SBML_DOT5SBML_DOT__peg_._1676 | -
rxn06759 | CMP-N-acetylneuraminate + GM1 <=> CMP + H+ + GD1b | cytosol | 2.4.99.8 | 1624__SBML_DOT5SBML_DOT__peg_._1648 | -
diacylglycerol kinase (n-C14:0) | ATP + 1,2-Diacyl-sn-glycerol ditetradecanoyl <=> ADP + 1,2-ditetradecanoyl-sn-glycerol 3-phosphate | cytosol | 2.7.1.107 | 1624__SBML_DOT5SBML_DOT__peg_._249 | -
CDP-diacylglycerol synthetase (n-C14:0) | CTP + 1,2-ditetradecanoyl-sn-glycerol 3-phosphate <=> PPi + H+ + CDP-1,2-ditetradecanoylglycerol | cytosol | 2.7.7.41 | 1624__SBML_DOT5SBML_DOT__peg_._1676 | -
2-dehydropantoate formaldehyde-lyase (3-methyl-2-oxobutanoate-forming) | 2-Dehydropantoate <=> Formaldehyde + 3-Methyl-2-oxobutanoate | cytosol | 2.1.2.11, 4.1.2.12 | 1624__SBML_DOT5SBML_DOT__peg_._81 | -
formaldehyde:NAD+ oxidoreductase (mycothiol-formylating) | NAD + Formaldehyde + Mycothiol <=> NADH + H+ + S-Formylmycothiol | cytosol | 1.2.1.-, 1.2.1.66 | 1624__SBML_DOT5SBML_DOT__peg_._1470 | -
diacylglycerol kinase (n-C16:1) | ATP + 1,2-Diacyl-sn-glycerol dihexadec-9-enoyl <=> ADP + 1,2-dihexadec-9-enoyl-sn-glycerol 3-phosphate | cytosol | 2.7.1.107 | 1624__SBML_DOT5SBML_DOT__peg_._249 | -
CDP-diacylglycerol synthetase (n-C16:1) | CTP + 1,2-dihexadec-9-enoyl-sn-glycerol 3-phosphate <=> PPi + H+ + CDP-1,2-dihexadec-9-enoylglycerol | cytosol | 2.7.7.41 | 1624__SBML_DOT5SBML_DOT__peg_._1676 | -
isoheptadecanoyl-UDP-glucosyltransferase (monoglucosyl) | UDP-glucose + 1,2-Diisoheptadecanoyl-sn-glycerol => UDP + Monoglucosyl-1,2 diisoheptadecanoylglycerol | cytosol | - | - | -
isoheptadecanoyl-UDP-glucosyltransferase (diglucosyl) | UDP-glucose + Monoglucosyl-1,2 diisoheptadecanoylglycerol => UDP + Diglucosyl-1,2 diisoheptadecanoylglycerol | cytosol | - | - | -
isoheptadecanoyl-lipoteichoic acid synthesis (n=24), linked, unsubstituted | 24 CDPglycerol + Diglucosyl-1,2 diisoheptadecanoylglycerol => 24 CMP + 24 H+ + Isoheptadecanoyllipoteichoic acid (n=24), linked, unsubstituted | cytosol | 2.7.8.12 | - | -
isoheptadecanoyl-lipoteichoic acid synthesis (n=24), unlinked, D-alanine substituted | 24 ATP + 24 D-Alanine + Isoheptadecanoyllipoteichoic acid (n=24), linked, unsubstituted => 24 PPi + 24 AMP + 48 H+ + Isoheptadecanoyllipoteichoic acid (n=24), linked, D-alanine substituted | cytosol | - | 1624__SBML_DOT5SBML_DOT__peg_._241 or 1624__SBML_DOT5SBML_DOT__peg_._242 | -
isoheptadecanoyl-lipoteichoic acid synthesis (n=24), linked, glucose substituted | 24 UDP-glucose + Isoheptadecanoyllipoteichoic acid (n=24), linked, unsubstituted => 24 UDP + Isoheptadecanoyllipoteichoic acid (n=24), linked, glucose substituted | cytosol | 2.4.1.52 | - | -
isoheptadecanoyl-lipoteichoic acid synthesis (n=24), linked, N-acetylglucosamine substituted | 24 UDP-N-acetylglucosamine + Isoheptadecanoyllipoteichoic acid (n=24), linked, unsubstituted => 24 UDP + Isoheptadecanoyllipoteichoic acid (n=24), linked, N-acetyl-D-glucosamine | cytosol | 2.7.8.- | - | -
stearoyl-UDP-glucosyltransferase (monoglucosyl) | UDP-glucose + 1,2-Diacyl-sn-glycerol dioctadecanoyl => UDP + Monoglucosyl-1,2 distearoylglycerol | cytosol | - | - | -
stearoyl-UDP-glucosyltransferase (diglucosyl) | UDP-glucose + Monoglucosyl-1,2 distearoylglycerol => UDP + Diglucosyl-1,2 distearoylglycerol | cytosol | - | - | -
stearoyl-lipoteichoic acid synthesis (n=24), linked, unsubstituted | 24 CDPglycerol + Diglucosyl-1,2 distearoylglycerol => 24 CMP + 24 H+ + Stearoyllipoteichoic acid (n=24), linked, unsubstituted | cytosol | 2.7.8.12 | - | -
stearoyl-lipoteichoic acid synthesis (n=24), unlinked, D-alanine substituted | 24 ATP + 24 D-Alanine + Stearoyllipoteichoic acid (n=24), linked, unsubstituted => 24 PPi + 24 AMP + 48 H+ + Stearoyllipoteichoic acid (n=24), linked, D-alanine substituted | cytosol | - | 1624__SBML_DOT5SBML_DOT__peg_._241 or 1624__SBML_DOT5SBML_DOT__peg_._242 | -
stearoyl-lipoteichoic acid synthesis (n=24), linked, glucose substituted | 24 UDP-glucose + Stearoyllipoteichoic acid (n=24), linked, unsubstituted => 24 UDP + Stearoyllipoteichoic acid (n=24), linked, glucose substituted | cytosol | 2.4.1.52 | - | -
stearoyl-lipoteichoic acid synthesis (n=24), linked, N-acetylglucosamine substituted | 24 UDP-N-acetylglucosamine + Stearoyllipoteichoic acid (n=24), linked, unsubstituted => 24 UDP + Stearoyllipoteichoic acid (n=24), linked, N-acetyl-D-glucosamine | cytosol | 2.7.8.- | - | -
Squalene epoxidase, endoplasmic reticular (NAD) | H2O + NAD + Squalene 2,3-oxide => NADH + O2 + H+ + Supraene | cytosol | - | - | -
(S)-2-methylbutanoyl-CoA:oxygen 2,3-oxidoreductase | 2 H2O + 2 Tiglyl-CoA => O2 + 2 2-Methylbutyryl-CoA | cytosol | 1.3.99.2 | - | -
2-octaprenylphenol hydroxylase | O2 + 2 2-Octaprenylphenol => 2 2-Octaprenyl-6-hydroxyphenol | cytosol | - | - | -
CDP-glycerol:poly(glycerophosphate) glycerophosphotransferase | 45 CDPglycerol + N-Acetyl-beta-D-mannosaminyl-1,4-N-acetyl-D- glucosaminyldiphosphoundecaprenol => 45 CMP + 45 H+ + Prenol-45n teichoic acid | cytosol | 2.7.8.12 | - | -
D-alanine-poly(phosphoribitol) ligase | 45 ATP + 45 D-Alanine + Prenol-45n teichoic acid => 45 PPi + 45 AMP + 90 H+ + Prenol-45n teichoic acid-alanine substituted | cytosol | 6.1.1.13 | (1624__SBML_DOT5SBML_DOT__peg_._241 or 1624__SBML_DOT5SBML_DOT__peg_._242) and 1624__SBML_DOT5SBML_DOT__peg_._244 and 1624__SBML_DOT5SBML_DOT__peg_._245 | -
Poly(glycerol-phosphate) alpha-glucosyltransferase | 45 UDP-glucose + Prenol-45n teichoic acid => 45 UDP + Prenol-45n teichoic acid-glucose substituted | cytosol | 2.4.1.52 | - | -
Lysophospholipase L2 (2-acylglycerophosphoethanolamine, n-C18:0) | H+ + Glycerophosphoethanolamine + ocdca => H2O + 2-Acyl-sn-glycero-3-phosphoethanolamine (n-C18:0) | cytosol | 3.1.1.5 | - | -
Phospholipase A1 (phosphatidylethanolamine, n-C18:0) (periplasm) | H+ + ocdca + 2-Acyl-sn-glycero-3-phosphoethanolamine (n-C18:0) => H2O + phosphatidylethanolamine dioctadecanoyl | cytosol | 3.1.1.32 | - | -
Lysophospholipase L1 (2-acylglycerophosphoglycerol, n-C18:0) (periplasm) | H+ + ocdca + Glycerophosphoglycerol => H2O + 1-Acyl-sn-glycero-3-phosphoglycerol octadecanoyl | cytosol | 3.1.1.5 | - | -
Phospholipase A2 (phosphatidylglycerol, n-C18:0) (periplasm) | H+ + ocdca + 1-Acyl-sn-glycero-3-phosphoglycerol octadecanoyl => H2O + Phosphatidylglycerol dioctadecanoyl | cytosol | 3.1.1.4 | - | -
stearoyl-cardiolipin synthase | 2 Phosphatidylglycerol dioctadecanoyl => Glycerol + Stearoylcardiolipin (B. subtilis) | cytosol | - | - | -
anteisoheptadecanoyl-UDP-glucosyltransferase (monoglucosyl) | UDP-glucose + 1,2-Dianteisoheptadecanoyl-sn-glycerol => UDP + Monoglucosyl-1,2 dianteisoheptadecanoylglycerol | cytosol | - | - | -
anteisoheptadecanoyl-UDP-glucosyltransferase (diglucosyl) | UDP-glucose + Monoglucosyl-1,2 dianteisoheptadecanoylglycerol => UDP + Diglucosyl-1,2 dianteisoheptadecanoylglycerol | cytosol | - | - | -
anteisoheptadecanoyl-lipoteichoic acid synthesis (n=24), linked, unsubstituted | 24 CDPglycerol + Diglucosyl-1,2 dianteisoheptadecanoylglycerol => 24 CMP + 24 H+ + Anteisoheptadecanoyllipoteichoic acid (n=24), linked, unsubstituted | cytosol | 2.7.8.12 | - | -
anteisoheptadecanoyl-lipoteichoic acid synthesis (n=24), unlinked, D-alanine substituted | 24 ATP + 24 D-Alanine + Anteisoheptadecanoyllipoteichoic acid (n=24), linked, unsubstituted => 24 PPi + 24 AMP + 48 H+ + Anteisoheptadecanoyllipoteichoic acid (n=24), linked, D-alanine substituted | cytosol | - | 1624__SBML_DOT5SBML_DOT__peg_._241 or 1624__SBML_DOT5SBML_DOT__peg_._242 | -
anteisoheptadecanoyl-lipoteichoic acid synthesis (n=24), linked, glucose substituted | 24 UDP-glucose + Anteisoheptadecanoyllipoteichoic acid (n=24), linked, unsubstituted => 24 UDP + Anteisoheptadecanoyllipoteichoic acid (n=24), linked, glucose substituted | cytosol | 2.4.1.52 | - | -
anteisoheptadecanoyl-lipoteichoic acid synthesis (n=24), linked, N-acetylglucosamine substituted | 24 UDP-N-acetylglucosamine + Anteisoheptadecanoyllipoteichoic acid (n=24), linked, unsubstituted => 24 UDP + Anteisoheptadecanoyllipoteichoic acid (n=24), linked, N-acetyl-D-glucosamine | cytosol | 2.7.8.- | - | -
TECA4S | H2O + 30 UDP-glucose + 30 UDP-N-acetyl-D-galactosamine => 30 UDP + 30 H+ + 30 UMP + tcam | cytosol | - | - | -
2-octaprenyl-6-methoxyphenol hydroxylase | O2 + 2-Octaprenyl-6-methoxyphenol => H2O + 2-Octaprenyl-6-methoxy-1,4-benzoquinone | cytosol | - | - | -
biotin-carboxyl-carrier-protein:carbon-dioxide ligase (ADP-forming) | ATP + H2CO3 + Holo-[carboxylase] <=> ADP + Phosphate + H+ + Carboxybiotin-carboxyl-carrier protein | cytosol | 6.3.4.14 | 1624__SBML_DOT5SBML_DOT__peg_._1483 and 1624__SBML_DOT5SBML_DOT__peg_._1571 and 1624__SBML_DOT5SBML_DOT__peg_._1573 | -
Acetyl-CoA:carbon-dioxide ligase (ADP-forming) | Acetyl-CoA + Carboxybiotin-carboxyl-carrier protein => Malonyl-CoA + Holo-[carboxylase] | cytosol | 6.4.1.2 | 1624__SBML_DOT5SBML_DOT__peg_._1574 and 1624__SBML_DOT5SBML_DOT__peg_._1575 | -
NADH dehydrogenase (menaquinone-8 & 0 protons) | NADH + H+ + Menaquinone 8 => NAD + Menaquinol 8 | cytosol | 1.6.5.3 | 1624__SBML_DOT5SBML_DOT__peg_._1257 or 1624__SBML_DOT5SBML_DOT__peg_._1365 or 1624__SBML_DOT5SBML_DOT__peg_._370 | -
glycogen synthase (ADPGlc) | ADPglucose + glycogen(n-1) <=> ADP + Glycogen | cytosol | 2.4.1.21 | 1624__SBML_DOT5SBML_DOT__peg_._622 | -
1,4-alpha-glucan-branching enzyme | Phosphate + Glycogen <=> Glucose-1-phosphate + glycogen(n-1) | cytosol | - | 1624__SBML_DOT5SBML_DOT__peg_._621 | -
L-Lactate dehydrogenase (menaquinone) | L-Lactate + Menaquinone 8 => Pyruvate + Menaquinol 8 | cytosol | 1.1.2.3 | 1624__SBML_DOT5SBML_DOT__peg_._1761 or 1624__SBML_DOT5SBML_DOT__peg_._696 or 1624__SBML_DOT5SBML_DOT__peg_._913 | -
S-adenosylmethione:2-demethylmenaquinone methyltransferase | S-Adenosyl-L-methionine + 2-Demethylmenaquinone 8 => S-Adenosyl-homocysteine + H+ + Menaquinone 8 | cytosol | - | - | -
S-adenosylmethione:2-demthylmenaquinone methyltransferase (menaquinone 7) | S-Adenosyl-homocysteine + H+ + Menaquinone 7 => S-Adenosyl-L-methionine + 2dmmq7 | cytosol | - | - | -
1,4-dihydroxy-2-naphthoate octaprenyltransferase | NADH + CO2 + PPi + H+ + 2dmmq7 => NAD + 1-4-Dihydroxy-2-naphthoate + all-trans-Heptaprenyl diphosphate | cytosol | - | - | -
rxn12008 | Isopentenyldiphosphate + all-trans-Heptaprenyl diphosphate => PPi + H+ + Farnesylfarnesylgeraniol | cytosol | 2.5.1.- | - | -